SRR9220547.asm1 (Gibbons-Lab/2021_microbiome_course_data): genome-scale metabolic model of an organism or community that the file does not name
File SRR9220547.asm1.xml.gz in the GitHub repository Gibbons-Lab/2021_microbiome_course_data.
Description: This model was built with CarveMe version 1.5.1

The model has 2357 reactions, 1409 metabolites and 758 genes. Metabolites by compartment: cytosol 916, extracellular space 272, periplasm 221.
The model file names no subsystems; reactions are grouped by the subsystem or pathway that their identifiers have in BiGG, VMH, KEGG or MetaCyc, so a group may be only a fragment of its pathway.

Subsystems (reactions, genes):
- Exchange and demand reactions: 270, 0
- Transport: 213, 203
- Transport, Inner Membrane: 197, 132
- Alternate Carbon Metabolism: 114, 98
- Nucleotide Salvage Pathway: 96, 51
- Cofactor and Prosthetic Group Biosynthesis: 94, 77
- Glycerophospholipid metabolism: 91, 17
- Transport, Outer Membrane Porin: 79, 2
- Transport, extracellular: 53, 55
- Inorganic Ion Transport and Metabolism: 52, 61
- Nucleotide Metabolism: 50, 21
- Amino Acid Metabolism: 49, 21
- Reactions with no subsystem: 45, 32
- Cell Envelope Biosynthesis: 40, 26
- Arginine and proline metabolism: 33, 21
- Purine and Pyrimidine Biosynthesis: 29, 33
- Murein Recycling: 28, 14
- Glycolysis / Gluconeogenesis: 26, 42
- Methionine Metabolism: 26, 19
- Transport, Outer Membrane: 24, 0
- Tyrosine, Tryptophan, and Phenylalanine Metabolism: 24, 28
- PHAs Metabolism: 23, 1
- Cofactor and Prosthetic Group Metabolism: 22, 23
- Pyruvate metabolism: 22, 28
- Valine, leucine, and isoleucine metabolism: 21, 9
- Carbohydrates and related molecules: 18, 13
- Oxidative Phosphorylation: 18, 24
- Cysteine Metabolism: 17, 15
- Amino acids and related molecules: 16, 9
- Butanoate metabolism: 15, 12
- Purine metabolism: 15, 10
- Threonine and Lysine Metabolism: 15, 19
- Membrane Lipid Metabolism: 14, 11
- Pentose phosphate pathway: 14, 18
- Fatty Acid Metabolism: 14, 4
- Carbohydrate Metabolism: 13, 14
- Murein Biosynthesis: 13, 6
- Lipid Metabolism: 12, 7
- Folate Metabolism: 12, 11
- ATP-driven transport: 12, 17
- Histidine metabolism: 12, 3
- Citric Acid Cycle: 11, 9
- Glycine and Serine Metabolism: 11, 14
- Nucleotides and nucleic acids: 10, 7
- Xenobiotic tolerance: 10, 3
- Valine, leucine and isoleucine degradation: 9, 8
- Alanine and Aspartate Metabolism: 9, 15
- Nitrogen metabolism: 9, 7
- Iron uptake and metabolism: 8, 4
- Pyrimidine metabolism: 8, 6
- Glutamate metabolism: 8, 14
- Metabolite Repair: 8, 1
- Alternate Carbon, Levulinate Metabolism: 7, 1
- Starch and sucrose metabolism: 7, 9
- Methylglyoxal Metabolism: 7, 12
- Lysine metabolism: 7, 3
- Secondary transporters: 7, 6
- Nucleotides: 7, 5
- Fructose and mannose metabolism: 7, 11
- Sterol Biosynthesis: 7, 4
- Transport, ABC system: 6, 10
- Glycine, serine and threonine metabolism: 6, 9
- Alternate Carbon and Nitrogen source, Amines and Polyamines Metabolism: 6, 2
- Pyrimidine catabolism: 6, 2
- Galactose metabolism: 6, 5
- Folate biosynthesis: 6, 1
- Central Metabolism: 5, 3
- Aromatic Compounds Degradation, B Ketoadipate pathway: 5, 1
- Transport of unknown mechanism: 5, 1
- Energy Production and Conversion: 5, 6
- Vitamins and Cofactor Biosynthesis: 5, 2
- Aromatic Compound degradation: 5, 2
- PEP-dependent transporter: 5, 17
- Cell Wall/Membrane/Envelope Metabolism: 5, 5
- Glyoxylate and dicarboxylate metabolism: 5, 9
- Fatty acid activation: 5, 2
- Selenoamino acid metabolism: 4, 3
- Redox Metabolism: 4, 5
- Phenylalanine, tyrosine and tryptophan biosynthesis: 4, 4
- Propanoate metabolism: 4, 2
- Transport, solvent extrusion: 4, 2
- Membrane bioenergetics: 4, 6
- Fatty acid synthesis: 4, 8
- Mannan Metabolism: 4, 1
- Xylan Metabolism: 4, 1
- Glyoxylate Metabolism: 4, 4
- Anaplerotic Reactions: 4, 3
- Purine metabolism (De novo): 3, 4
- Glycerolipid metabolism: 3, 6
- Other Amino Acid Metabolism: 3, 3
- Nicotinate and nicotinamide metabolism: 3, 3
- Cell Envelope Biosynthesis, Cellulose Metabolism: 3, 1
- Lysine biosynthesis: 3, 4
- One carbon pool by folate: 3, 2
- Polyprenyl Metabolism: 3, 2
- Lipids: 3, 7
- Phosphate and sulfur: 3, 0
- Terpenoid backbone biosynthesis: 3, 2
- Inositol phosphate metabolism: 3, 2
- NAD Metabolism: 3, 4
- Thiamine metabolism: 3, 2
- Ubiquinone and other terpenoid-quinone biosynthesis: 2, 1
- Benzoate degradation: 2, 3
- Riboflavin metabolism: 2, 4
- Stickland Reaction: 2, 3
- Tryptophan metabolism: 2, 5
- Lysine degradation: 2, 0
- ROS Detoxification: 2, 2
- Cholesterol metabolism: 2, 4
- Putative Transporters: 2, 1
- Glucan Metabolism: 2, 1
- Glutathione metabolism: 2, 1
- Biomass and maintenance functions: 2, 3
- Vitamin B6 metabolism: 2, 1
- TCA cycle: 2, 7
- Gluconeogenesis: 2, 2
- Aromatic Compounds Degradation, Phenylacetyl CoA Catabolom: 2, 1
- Aminosugar metabolism: 2, 4
- 1 2 Propanediol Catabolism: 1, 0
- Urea cycle and metabolism of amino groups: 1, 0
- PHB byosynthesis: 1, 1
- Aminosugars metabolism: 1, 1
- Amino acid metabolism: Valine, Leucine and Isoleucine biosynthesis: 1, 2
- Alternate Carbon, Butanediol Metabolism: 1, 2
- Pyruvate Met: 1, 1
- Vitamins & Cofactor Biosynthesis: 1, 0
- Coenzymes and prosthetic groups: 1, 1
- IMP Biosynthesis: 1, 2
- Ubiquinone Biosynthesis: 1, 0
- Cofactor and Prosthetic Group Biosynthesis, Pantothenate and CoA Biosynthesis: 1, 1
- Sulfur metabolism: 1, 1
- Pentose and glucuronate interconversions: 1, 2
- ARG transport: 1, 1
- Alternate Carbon and Nitrogen source, Ectoine Metabolism: 1, 1
- Alternate Carbon and Nitrogen source, D Amino acids Metabolism: 1, 0
- Pyrimidine Biosynthesis: 1, 1
- Alternate Carbon, Ascorbate and Aldarate Metabolism: 1, 1
- Methionine Salvage: 1, 0
- Fatty Acid Degradation: 1, 2
- Vitamin B12 and protoheme metabolism: 1, 0
- Teichoic acid biosynthesis: 1, 1
- Sulfite metabolism: 1, 0
- ICIT transport: 1, 1
- Fatty acid elongation: 1, 8
- L-alpha-aminoadipic acid (L-AAA) biosynthesis: 1, 0
- Laminarine Metabolism: 1, 1
- Membrane Metabolism: 1, 1
- Cofactor and Prosthetic Group Biosynthesis, Terpenoid backbone biosynthesis: 1, 1
- Alanine, aspartate and glutamate metabolism: 1, 0
- Other: 1, 0
- ORN transport: 1, 1
- Phenylalanine metabolism: 1, 0
- Aromatic Compounds Degradation, Homogentisate pathway: 1, 0
- Pantothenate and CoA biosynthesis: 1, 0
- CoA Biosynthesis: 1, 1
- Translation: 1, 2
- Raffinose Metabolism: 1, 1
- Oxidoreduction of electron transfer metabolites: 1, 2
- Amino sugar and nucleotide sugar metabolism: 1, 1
- Channel-type facilitator: 1, 4
- Cofactor biosynthesis: Folate biosynthesis: 1, 0

Biomass reaction Biomass reaction: 0.000223 10-Formyltetrahydrofolate + 0.513689 L-Alanine + 0.000223 S-Adenosyl-L-methionine + 0.295792 L-Arginine + 0.241055 L-Asparagine + 0.241055 L-Aspartate + 54.1248 ATP + 0.005205 Calcium + 0.005205 Chloride + 0.000576 Coenzyme A + 0.0001 Co2+ + 0.133508 CTP + 0.000709 Copper + 0.09158 L-Cysteine + 0.026166 DATP + 0.027017 DCTP + 0.027017 DGTP + 0.026166 DTTP + 0.000223 Flavin adenine dinucleotide oxidized + 0.006715 Fe2+ + 0.007808 Iron (Fe3+) + 0.26316 L-Glutamine + 0.26316 L-Glutamate + 0.612638 Glycine + 0.215096 GTP + 48.6015 H2O + 0.094738 L-Histidine + 0.290529 L-Isoleucine + 0.195193 Potassium + 0.450531 L-Leucine + 0.343161 L-Lysine + 0.153686 L-Methionine + 0.008675 Magnesium + 0.000223 5,10-Methylenetetrahydrofolate + 0.000691 Manganese + 0.0001 Menaquinol 8 + 0.001831 Nicotinamide adenine dinucleotide + 0.000447 Nicotinamide adenine dinucleotide phosphate + 0.185265 L-Phenylalanine + 0.221055 L-Proline + 0.000223 Pyridoxal 5'-phosphate + 0.000223 Riboflavin C17H20N4O6 + 0.215792 L-Serine + 0.004338 Sulfate + 0.000223 5,6,7,8-Tetrahydrofolate + 0.000223 Thiamine diphosphate + 0.253687 L-Threonine + 0.056843 L-Tryptophan + 0.137896 L-Tyrosine + 0.1 Undecaprenyl-diphospho-N-acetylmuramoyl-(N-acetylglucosamine)-L-ala-D-glu-meso-2,6-diaminopimeloyl-D-ala-D-ala + 0.144104 UTP + 0.423162 L-Valine + 0.000341 Zinc => 53.95 ADP + 53.95 H+ + 53.9457 Phosphate + 0.773903 Diphosphate